One subsystem of Gut microbiome atlas model msp_0904, a genome-scale metabolic model of Ruminococcaceae bacterium UBA5891 (metagenomic species pangenome msp_0904): 7 reactions.
The model file names no subsystems; reactions are grouped by the subsystem or pathway that their identifiers have in BiGG, VMH, KEGG or MetaCyc, so a group may be only a fragment of its pathway.

1. butyraldehyde:NAD+ oxidoreductase (CoA-acetylating), EC 1.2.1.10, 1.2.1.57
   NAD + CoA + Butanal -> NADH + H+ + Butyryl-CoA  (cytosol)

2. Butanoyl-CoA:orthophosphate butanoyltransferase, EC 2.3.1.19
   Phosphate + H+ + Butyryl-CoA <-> CoA + Butanoylphosphate  (cytosol)

3. 4-Hydroxybutanoate:NAD+ oxidoreductase, EC 1.1.1.61
   NADH + H+ + 4-Oxobutanoate -> NAD + 4-Hydroxybutanoate  (cytosol)

4. acetyl-CoA: 4-hydroxybutanoate CoA transferase, EC 2.8.3.-
   Acetyl-CoA + 4-Hydroxybutanoate <-> Acetate + 4-Hydroxybutyryl-CoA  (cytosol)

5. 4-hydroxybutyryl-CoA dehydratase, EC 4.2.1.120
   4-Hydroxybutyryl-CoA <-> H2O + 3-Butenoyl-CoA  (cytosol)

6. Vinylacetyl-CoA delta3-delta2-isomerase, EC 5.3.3.3
   3-Butenoyl-CoA <-> Crotonyl-CoA  (cytosol)

7. Acetoin:NAD+ oxidoreductase, EC 1.1.1.5, 1.1.1.4
   NADH + H+ + DTYL -> NAD + ACTN  (cytosol)

Subsystem: Butanoate metabolism